Pathway: Metabolic pathways - Eriocheir sinensis (Chinese mitten crab) (part 8 of 10)
KEGG pathway esn01100
Organism: Eriocheir sinensis (Chinese mitten crab) (Eukaryotes > Animals > other Arthropods > Crustaceans)
The steps and any description are KEGG's general ones. This genome's genes are matched to them by orthology.

[Further reactions]
  L-Arginine <=> N(omega)-Hydroxyarginine. L-Arginine + Oxygen + NADPH + H+ <=> N(omega)-Hydroxyarginine + NADP+ + H2O (R00558, EC 1.14.13.39). Catalysed by nitric-oxide synthase, brain: 126998963, Nos (127006615).
  N(omega)-Hydroxyarginine <=> Nitric oxide. NADPH + 2 N(omega)-Hydroxyarginine + 2 Oxygen + H+ <=> NADP+ + 2 Nitric oxide + 2 L-Citrulline + 2 H2O (R00111, EC 1.14.13.39). Catalysed by nitric-oxide synthase, brain: 126998963, Nos.
  4-Aminobutanoate <=> Homocarnosine. Homocarnosine + H2O <=> 4-Aminobutanoate + L-Histidine (R01992, EC 3.4.13.18). Catalysed by cytosolic nonspecific dipeptidase: Cndp2, 126999699.
  4-Guanidinobutanoate <=> 4-Aminobutanoate. 4-Guanidinobutanoate + H2O <=> 4-Aminobutanoate + Urea (R01990, EC 3.5.3.7). Catalysed by taurocyamine/4-guanidinobutanoate/3-guanidinopropanoate hydrolase: 126983900, 126994231.
  D-Arginine <=> 5-Guanidino-2-oxopentanoate. D-Arginine + H2O + Oxygen <=> 5-Guanidino-2-oxopentanoate + Ammonia + Hydrogen peroxide (R02923, EC 1.4.3.3). Catalysed by D-amino-acid oxidase: 126991431.
  L-Citrulline <=> L-Arginine. 2 L-Arginine + 4 Oxygen + 3 NADPH + 3 H+ <=> 2 Nitric oxide + 2 L-Citrulline + 3 NADP+ + 4 H2O (R00557, EC 1.14.13.39). Catalysed by nitric-oxide synthase, brain: 126998963, Nos.
  Pyridoxal phosphate <=> Pyridoxamine phosphate. Pyridoxamine phosphate + H2O + Oxygen <=> Pyridoxal phosphate + Ammonia + Hydrogen peroxide (R00277, EC 1.4.3.5). Catalysed by pyridoxamine 5'-phosphate oxidase: 126995370.
  Pyridoxamine phosphate <=> Pyridoxamine. ATP + Pyridoxamine <=> ADP + Pyridoxamine phosphate (R02493, EC 2.7.1.35). Catalysed by pyridoxine kinase: 126996981.
  Pyridoxamine phosphate <=> Pyridoxamine. Pyridoxamine + Orthophosphate <=> Pyridoxamine phosphate + H2O (R02494, EC 3.1.3.74). Catalysed by pyridoxal phosphate phosphatase PHOSPHO2: 126998563.
  D-Gluconic acid <=> D-Glucono-1,5-lactone. D-Glucono-1,5-lactone + H2O <=> D-Gluconic acid (R01519, EC 3.1.1.17). Catalysed by gluconolactonase: 126987125.
  Androstenedione <=> 5alpha-Androstane-3,17-dione. 5alpha-Androstane-3,17-dione + NADP+ <=> Androstenedione + NADPH + H+ (R10242, EC 1.3.1.22). Catalysed by 3-oxo-5-alpha-steroid 4-dehydrogenase 1: 126998273; 3-oxo-5-alpha-steroid 4-dehydrogenase 3 / polyprenol reductase: 127008117.
  Androsterone <=> Androsterone glucuronide. Androsterone + UDP-glucuronate <=> Androsterone glucuronide + UDP (R02478, EC 2.4.1.17). Catalysed by glucuronosyltransferase: 126984013, 126984892, 126984893, 126990508, 126997181, 127004982, 127005402.
  Estrone <=> Estradiol-17beta. Estradiol-17beta + NAD+ <=> Estrone + NADH + H+ (R02352, EC 1.1.1.62). Catalysed by 17beta-estradiol 17-dehydrogenase / very-long-chain 3-oxoacyl-CoA reductase: 126993676; 17beta-estradiol 17-dehydrogenase / 3alpha(17beta)-hydroxysteroid dehydrogenase (NAD+) / 3-oxoacyl-[acyl-carrier protein] reductase alpha subunit: 126986611, 126986612, 126986613, 127006659.
  Testosterone <=> Androstenediol. Testosterone + H+ + NADH <=> Androstenediol + NAD+ (R02499, EC 1.1.1.145, 5.3.3.1). Catalysed by 3beta-hydroxy-Delta5-steroid dehydrogenase / steroid Delta-isomerase: 126998836.
  Estriol <=> 16alpha-Hydroxyestrone. Estriol + NAD+ <=> 16alpha-Hydroxyestrone + NADH + H+ (R04681, EC 1.1.1.62). Catalysed by 17beta-estradiol 17-dehydrogenase / very-long-chain 3-oxoacyl-CoA reductase: 126993676; 17beta-estradiol 17-dehydrogenase / 3alpha(17beta)-hydroxysteroid dehydrogenase (NAD+) / 3-oxoacyl-[acyl-carrier protein] reductase alpha subunit: 126986611, 126986612, 126986613, 127006659.
  Estriol <=> 16alpha-Hydroxyestrone. Estriol + NADP+ <=> 16alpha-Hydroxyestrone + NADPH + H+ (R04682, EC 1.1.1.62). Catalysed by 17beta-estradiol 17-dehydrogenase / very-long-chain 3-oxoacyl-CoA reductase: 126993676; 17beta-estradiol 17-dehydrogenase / 3alpha(17beta)-hydroxysteroid dehydrogenase (NAD+) / 3-oxoacyl-[acyl-carrier protein] reductase alpha subunit: 126986611, 126986612, 126986613, 127006659.
  Estrone <=> Estradiol-17beta. Estradiol-17beta + NADP+ <=> Estrone + NADPH + H+ (R02353, EC 1.1.1.62). Catalysed by 17beta-estradiol 17-dehydrogenase / very-long-chain 3-oxoacyl-CoA reductase: 126993676; 17beta-estradiol 17-dehydrogenase / 3alpha(17beta)-hydroxysteroid dehydrogenase (NAD+) / 3-oxoacyl-[acyl-carrier protein] reductase alpha subunit: 126986611, 126986612, 126986613, 127006659.
  Estrone <=> 16alpha-Hydroxyestrone. Estrone + H+ + Oxygen + NADPH <=> 16alpha-Hydroxyestrone + NADP+ + H2O (R02356, EC 1.14.14.1). Catalysed by cytochrome P450 family 3 subfamily A: 126981786, 126982537, 126985756, 126985761, 126998828, 126998829, 126998830, 126998831, 126998886, 126998887, 126998943.
  Thymine <=> Thymidine. Thymidine + Orthophosphate <=> Thymine + 2-Deoxy-D-ribose 1-phosphate (R01570, EC 2.4.2.4). Catalysed by thymidine phosphorylase: 126983734, 126983761.
  Thymidine <=> dTMP. ATP + Thymidine <=> ADP + dTMP (R01567, EC 2.7.1.21). Catalysed by thymidine kinase: 126982112, 126984329, 126985277, 126988653, 127004348.
  dTMP <=> dTDP. dTDP + H2O <=> dTMP + Orthophosphate (R02092, EC 3.6.1.5). Catalysed by apyrase: 126987749.
  dTDP <=> dTTP. dTTP + H2O <=> dTDP + Orthophosphate (R02095, EC 3.6.1.5). Catalysed by apyrase: 126987749.
  dTTP <=> dTMP. dTTP + H2O <=> dTMP + Diphosphate (R11323, EC 3.6.1.9). Catalysed by ectonucleotide pyrophosphatase/phosphodiesterase family member 1/3: 126983621, 126995726, 126999664, 127005002, 127008394.
  Thymidine <=> dTMP. dTMP + H2O <=> Thymidine + Orthophosphate (R01569, EC 3.1.3.5, 3.1.3.89). Catalysed by 5'-nucleotidase: 126992407, 127007274, Nt5b; 5'-deoxynucleotidase: 126988762; 5'-nucleotidase: 127007236, 127007238.
  HCO3- <=> CO2. HCO3- + H+ <=> CO2 + H2O (R10092, EC 4.2.1.1). Catalysed by carbonic anhydrase: 126996969, CAH1 (127005583), 127009027, 127010344; carbonic anhydrase: CAHbeta (127007718); carbonic anhydrase 4: 127008411, 127010338, 127010345, 127010346.
  Starch <=> alpha-D-Glucose. Starch + H2O <=> D-Glucose + Starch (R01790, EC 3.2.1.3). Catalysed by maltase-glucoamylase: 126992249.
  Starch <=> Dextrin. Starch <=> Dextrin + Maltose (R02112, EC 3.2.1.1). Catalysed by alpha-amylase: 126998610, 126999529, 127010032.
  Maltodextrin <=> Maltose. Maltodextrin + H2O <=> Maltose (R11262, EC 3.2.1.1). Catalysed by alpha-amylase: 126998610, 126999529, 127010032.
  Maltose <=> D-Glucose. Maltose + H2O <=> 2 D-Glucose (R00028, EC 3.2.1.20). Catalysed by alpha-glucosidase: 126984231, 126986702, 126995838, 127000675, 127010371; maltase-glucoamylase: 126992249; lysosomal alpha-glucosidase: 126987889, 126994774, 127003620.
  S-Adenosyl-L-homocysteine <=> S-Adenosyl-L-methionine. S-Adenosyl-L-methionine + Glycine <=> S-Adenosyl-L-homocysteine + Sarcosine (R00367, EC 2.1.1.20). Catalysed by glycine N-methyltransferase: 126987890.
  6-Lactoyl-5,6,7,8-tetrahydropterin <=> Tetrahydrobiopterin. Tetrahydrobiopterin + NADP+ <=> 6-Lactoyl-5,6,7,8-tetrahydropterin + NADPH + H+ (R01813, EC 1.1.1.153). Catalysed by sepiapterin reductase: 126981787.
  Tetrahydrobiopterin <=> Dihydrobiopterin. Dihydrobiopterin + NADH + H+ <=> Tetrahydrobiopterin + NAD+ (R01793, EC 1.5.1.34). Catalysed by dihydropteridine reductase: Dhpr (127006553).
  7,8-Dihydrobiopterin <=> Sepiapterin. 7,8-Dihydrobiopterin + NADP+ <=> Sepiapterin + NADPH + H+ (R02975, EC 1.1.1.153). Catalysed by sepiapterin reductase: 126981787.
  Tetrahydrobiopterin <=> Dihydrobiopterin. Dihydrobiopterin + NADPH + H+ <=> Tetrahydrobiopterin + NADP+ (R01794, EC 1.5.1.34). Catalysed by dihydropteridine reductase: Dhpr.
  Tetrahydrobiopterin <=> 4a-Hydroxytetrahydrobiopterin. L-Phenylalanine + Tetrahydrobiopterin + Oxygen <=> L-Tyrosine + 4a-Hydroxytetrahydrobiopterin (R07211, EC 1.14.16.1). Catalysed by phenylalanine-4-hydroxylase: 127009237.
  Tetrahydrobiopterin <=> 4a-Hydroxytetrahydrobiopterin. L-Tyrosine + Tetrahydrobiopterin + Oxygen <=> 3,4-Dihydroxy-L-phenylalanine + 4a-Hydroxytetrahydrobiopterin (R07212, EC 1.14.16.2). Catalysed by tyrosine 3-monooxygenase: ple.
  Tetrahydrobiopterin <=> 4a-Hydroxytetrahydrobiopterin. L-Tryptophan + Tetrahydrobiopterin + Oxygen <=> 5-Hydroxy-L-tryptophan + 4a-Hydroxytetrahydrobiopterin (R07213, EC 1.14.16.4). Catalysed by tryptophan 5-monooxygenase: Trhn.
  6-(1'-Hydroxy-2'-oxopropyl)-tetrahydropterin <=> 6-Pyruvoyltetrahydropterin. 6-(1'-Hydroxy-2'-oxopropyl)-tetrahydropterin + NADP+ <=> 6-Pyruvoyltetrahydropterin + NADPH + H+ (R11763, EC 1.1.1.153). Catalysed by sepiapterin reductase: 126981787.
  Tetrahydrobiopterin <=> 7,8-Dihydrobiopterin. Tetrahydrobiopterin + NADP+ <=> 7,8-Dihydrobiopterin + NADPH + H+ (R11765, EC 1.5.1.3). Catalysed by dihydrofolate reductase: Dhfr.
  N-Acetylneuraminate <=> N-Acetyl-D-mannosamine. N-Acetylneuraminate <=> N-Acetyl-D-mannosamine + Pyruvate (R01811, EC 4.1.3.3). Catalysed by N-acetylneuraminate lyase: 127001714.
  Very-long-chain acyl-CoA <=> Very-long-chain trans-2,3-dehydroacyl-CoA. Very-long-chain acyl-CoA + NADP+ <=> Very-long-chain trans-2,3-dehydroacyl-CoA + NADPH + H+ (R10828, EC 1.3.1.93). Catalysed by very-long-chain enoyl-CoA reductase: Sc2 (126987836).
  Sphinganine <=> Sphinganine 1-phosphate. ATP + Sphinganine <=> ADP + Sphinganine 1-phosphate (R02976, EC 2.7.1.91). Catalysed by sphingosine kinase: 126982987.
  Sphinganine 1-phosphate <=> Ethanolamine phosphate. Sphinganine 1-phosphate <=> Ethanolamine phosphate + Hexadecanal (R02464, EC 4.1.2.27). Catalysed by sphinganine-1-phosphate aldolase: Sply, 127007065.
  Ethanolamine phosphate <=> Acetaldehyde. Ethanolamine phosphate + H2O <=> Acetaldehyde + Ammonia + Orthophosphate (R00748, EC 4.2.3.2). Catalysed by ethanolamine-phosphate phospho-lyase: 126981316, 126981855.
  Sphinganine <=> Dihydroceramide. Dihydroceramide + H2O <=> Fatty acid + Sphinganine (R06518, EC 3.5.1.23). Catalysed by acid ceramidase: 126995407, 126997532; neutral ceramidase: CDase.
  Sphinganine <=> Sphinganine 1-phosphate. Sphinganine 1-phosphate + H2O <=> Sphinganine + Orthophosphate (R06520, EC 3.1.3.4). Catalysed by phospholipid phosphatase: 126989701, 126995825; sphingosine-1-phosphate phosphatase 1: 126985871.
  Phytosphingosine <=> Phytoceramide. Phytoceramide + H2O <=> Fatty acid + Phytosphingosine (R06528, EC 3.5.1.23). Catalysed by acid ceramidase: 126995407, 126997532; neutral ceramidase: CDase.
  N-Acylsphingosine <=> Ceramide 1-phosphate. ATP + N-Acylsphingosine <=> ADP + Ceramide 1-phosphate (R01495, EC 2.7.1.138). Catalysed by ceramide kinase: 126987549.
  N-Acylsphingosine <=> Sphingosine. Acyl-CoA + Sphingosine <=> CoA + N-Acylsphingosine (R01496, EC 2.3.1.291, 2.3.1.297, 2.3.1.298). Catalysed by sphingoid base N-palmitoyltransferase: 126981082, 126981083; very-long-chain ceramide synthase / ultra-long-chain ceramide synthase: 126981078.
  Sphingosine <=> Sphingosine 1-phosphate. Sphingosine 1-phosphate + H2O <=> Sphingosine + Orthophosphate (R06521, EC 3.1.3.4). Catalysed by phospholipid phosphatase: 126989701, 126995825; sphingosine-1-phosphate phosphatase 1: 126985871.
  N-Acylsphingosine <=> Glucosylceramide. Glucosylceramide + H2O <=> D-Glucose + N-Acylsphingosine (R01498, EC 3.2.1.45). Catalysed by glucosylceramidase: 126991299, 126991759, 126997840, 126998469, 127000767; non-lysosomal glucosylceramidase: 127002958.
  N-Acylsphingosine <=> Sphingomyelin. Sphingomyelin + H2O <=> N-Acylsphingosine + Choline phosphate (R02541, EC 3.1.4.12). Catalysed by sphingomyelin phosphodiesterase: 126998937, 126999870, 127002782, 127009668, 127009717; sphingomyelin phosphodiesterase 2: nSMase (127005072); sphingomyelin phosphodiesterase 4: 126980506.
  Galactosylceramide <=> Sulfatide. Sulfatide + H2O <=> Galactosylceramide + Sulfate (R04856, EC 3.1.6.8). Catalysed by arylsulfatase A: 126982760, 126983483, 126983484, 126985092, 126996185.
  N-Acylsphingosine <=> Ceramide 1-phosphate. Ceramide 1-phosphate + H2O <=> N-Acylsphingosine + Orthophosphate (R06522, EC 3.1.3.4). Catalysed by phospholipid phosphatase: 126989701, 126995825; sphingosine-1-phosphate phosphatase 1: 126985871.
  N-Acylsphingosine <=> Sphingomyelin. N-Acylsphingosine + Phosphatidylcholine <=> Sphingomyelin + 1,2-Diacyl-sn-glycerol (R08969, EC 2.7.8.27). Catalysed by sphingomyelin synthase / ceramide phosphoethanolamine synthase / phosphatidylethanolamine phospholipase C: 126980855.
  S-(Hydroxymethyl)glutathione <=> S-Formylglutathione. S-(Hydroxymethyl)glutathione + NAD+ <=> S-Formylglutathione + NADH + H+ (R06983, EC 1.1.1.284). Catalysed by S-(hydroxymethyl)glutathione dehydrogenase / alcohol dehydrogenase: Fdh.
  S-Formylglutathione <=> Formate. S-Formylglutathione + H2O <=> Formate + Glutathione (R00527, EC 3.1.2.12). Catalysed by S-formylglutathione hydrolase: 127001794.
  (GlcNAc)2 (Man)5 (Asn)1 <=> (GlcNAc)3 (Man)5 (Asn)1. UDP-N-acetyl-D-glucosamine + G00012 <=> UDP + G00013 (R05983, EC 2.4.1.101). Catalysed by alpha-1,3-mannosyl-glycoprotein beta-1,2-N-acetylglucosaminyltransferase: 126982561.
  (GalNAc)2 (GlcA)1 (S)2 <=> DWA-2. G12336 + H2O <=> DWA-2 + N-Acetylgalactosamine 4-sulfate (R07825, EC 3.2.1.35). Catalysed by hyaluronoglucosaminidase: 127005054.
  Molybdoenzyme molybdenum cofactor <=> Thio-molybdenum cofactor. Molybdoenzyme molybdenum cofactor + L-Cysteine + Reduced acceptor + H+ <=> Thio-molybdenum cofactor + L-Alanine + H2O + Acceptor (R11583, EC 2.8.1.9). Catalysed by molybdenum cofactor sulfurtransferase: mal (126996873).
  3-Methoxy-4-hydroxyphenylacetaldehyde <=> Homovanillate. 3-Methoxy-4-hydroxyphenylacetaldehyde + NAD+ + H2O <=> Homovanillate + NADH + H+ (R04888, EC 1.2.1.5). Catalysed by aldehyde dehydrogenase (NAD(P)+): 126980676, 126984620, 126996164.
  3-Methoxy-4-hydroxyphenylacetaldehyde <=> Homovanillate. 3-Methoxy-4-hydroxyphenylacetaldehyde + NADP+ + H2O <=> Homovanillate + NADPH + H+ (R04889, EC 1.2.1.5). Catalysed by aldehyde dehydrogenase (NAD(P)+): 126980676, 126984620, 126996164.
  gamma-L-Glutamyl-L-cysteine <=> 5-Oxoproline + L-Cysteine (R02743, EC 4.3.2.9). Catalysed by gamma-glutamylcyclotransferase: 127001708.
  5-Oxoproline <=> L-Glutamate. ATP + 5-Oxoproline + 2 H2O <=> ADP + Orthophosphate + L-Glutamate (R00251, EC 3.5.2.9). Catalysed by 5-oxoprolinase (ATP-hydrolysing): 127007512.
  Propanoate <=> Propanoyl-CoA. ATP + Propanoate + CoA <=> AMP + Diphosphate + Propanoyl-CoA (R00925, EC 6.2.1.1, 6.2.1.17). Catalysed by acetyl-CoA synthetase: AcCoAS, 127005626; propionyl-CoA synthetase: 127009950.
  D-Tagatose 6-phosphate <=> D-Tagatose 1,6-bisphosphate. D-Tagatose 6-phosphate + ATP <=> D-Tagatose 1,6-bisphosphate + ADP (R03236, EC 2.7.1.11). Catalysed by 6-phosphofructokinase 1: Pfk.
  D-Tagatose 6-phosphate <=> D-Tagatose 1,6-bisphosphate. CTP + D-Tagatose 6-phosphate <=> CDP + D-Tagatose 1,6-bisphosphate (R03237, EC 2.7.1.11). Catalysed by 6-phosphofructokinase 1: Pfk.
  D-Tagatose 6-phosphate <=> D-Tagatose 1,6-bisphosphate. UTP + D-Tagatose 6-phosphate <=> UDP + D-Tagatose 1,6-bisphosphate (R03238, EC 2.7.1.11). Catalysed by 6-phosphofructokinase 1: Pfk.
  D-Tagatose 6-phosphate <=> D-Tagatose 1,6-bisphosphate. ITP + D-Tagatose 6-phosphate <=> IDP + D-Tagatose 1,6-bisphosphate (R03239, EC 2.7.1.11). Catalysed by 6-phosphofructokinase 1: Pfk.
  D-myo-Inositol 1,4,5-trisphosphate <=> 1D-myo-Inositol 1,4-bisphosphate. D-myo-Inositol 1,4,5-trisphosphate + H2O <=> 1D-myo-Inositol 1,4-bisphosphate + Orthophosphate (R03394, EC 3.1.3.56). Catalysed by inositol polyphosphate 5-phosphatase INPP5A: 5PtaseI; inositol polyphosphate 5-phosphatase INPP5J/K: 126996857.
  1D-myo-Inositol 1,4-bisphosphate <=> myo-Inositol 4-phosphate. 1D-myo-Inositol 1,4-bisphosphate + H2O <=> myo-Inositol 4-phosphate + Orthophosphate (R03393, EC 3.1.3.57). Catalysed by inositol polyphosphate 1-phosphatase: Ipp.
  myo-Inositol 4-phosphate <=> myo-Inositol. myo-Inositol 4-phosphate + H2O <=> myo-Inositol + Orthophosphate (R01186, EC 3.1.3.25). Catalysed by myo-inositol-1(or 4)-monophosphatase: 126987126.
  D-myo-Inositol 1,4,5-trisphosphate <=> 1D-myo-Inositol 1,3,4,5-tetrakisphosphate. 1D-myo-Inositol 1,3,4,5-tetrakisphosphate + H2O <=> D-myo-Inositol 1,4,5-trisphosphate + Orthophosphate (R03434, EC 3.1.3.62). Catalysed by multiple inositol-polyphosphate phosphatase / 2,3-bisphosphoglycerate 3-phosphatase: 127006318, 127009256.
  1D-myo-Inositol 1,3,4,5-tetrakisphosphate <=> 1D-myo-Inositol 1,3,4-trisphosphate. ATP + 1D-myo-Inositol 1,3,4-trisphosphate <=> ADP + 1D-myo-Inositol 1,3,4,5-tetrakisphosphate (R03428, EC 2.7.1.159). Catalysed by inositol-1,3,4-trisphosphate 5/6-kinase / inositol-tetrakisphosphate 1-kinase: 126995738.
  D-myo-Inositol 1,4,5-trisphosphate <=> 1D-myo-Inositol 1,4,5,6-tetrakisphosphate. ATP + D-myo-Inositol 1,4,5-trisphosphate <=> ADP + 1D-myo-Inositol 1,4,5,6-tetrakisphosphate (R05800, EC 2.7.1.151). Catalysed by inositol-polyphosphate multikinase: Ipk2.
  1D-myo-Inositol 1,4,5,6-tetrakisphosphate <=> 1D-myo-Inositol 1,3,4,5,6-pentakisphosphate. ATP + 1D-myo-Inositol 1,4,5,6-tetrakisphosphate <=> ADP + 1D-myo-Inositol 1,3,4,5,6-pentakisphosphate (R05801, EC 2.7.1.151). Catalysed by inositol-polyphosphate multikinase: Ipk2.
  4-Aminobutyraldehyde <=> 4-Aminobutanoate. 4-Aminobutyraldehyde + NADP+ + H2O <=> 4-Aminobutanoate + NADPH + H+ (R01986, EC 1.2.1.3). Catalysed by aldehyde dehydrogenase (NAD+): 126987128, 126998479, Aldh; aldehyde dehydrogenase family 9 member A1: 126985858; aldehyde dehydrogenase family 7 member A1: Aldh7A1.
  4-Aminobutyraldehyde <=> 4-Aminobutanoate. 4-Aminobutyraldehyde + NAD+ + H2O <=> 4-Aminobutanoate + NADH + H+ (R02549, EC 1.2.1.3). Catalysed by aldehyde dehydrogenase (NAD+): 126987128, 126998479, Aldh; aldehyde dehydrogenase family 9 member A1: 126985858; aldehyde dehydrogenase family 7 member A1: Aldh7A1.
  Spermidine <=> Spermine. S-Adenosylmethioninamine + Spermidine <=> 5'-Methylthioadenosine + Spermine (R02869, EC 2.5.1.22). Catalysed by spermine synthase: Sms (126985491).
  5-Hydroxy-N-formylkynurenine <=> 5-Hydroxykynurenine. 5-Hydroxy-N-formylkynurenine + H2O <=> 5-Hydroxykynurenine + Formate (R04911, EC 3.5.1.9). Catalysed by arylformamidase: 126992775.
  3-Methoxy-4-hydroxyphenylglycolaldehyde <=> 3-Methoxy-4-hydroxymandelate. 3-Methoxy-4-hydroxyphenylglycolaldehyde + NAD+ + H2O <=> 3-Methoxy-4-hydroxymandelate + NADH + H+ (R04891, EC 1.2.1.5). Catalysed by aldehyde dehydrogenase (NAD(P)+): 126980676, 126984620, 126996164.
  3-Methoxy-4-hydroxyphenylglycolaldehyde <=> 3-Methoxy-4-hydroxymandelate. 3-Methoxy-4-hydroxyphenylglycolaldehyde + NADP+ + H2O <=> 3-Methoxy-4-hydroxymandelate + NADPH + H+ (R04892, EC 1.2.1.5). Catalysed by aldehyde dehydrogenase (NAD(P)+): 126980676, 126984620, 126996164.
  3,4-Dihydroxymandelaldehyde <=> 3,4-Dihydroxyphenylethyleneglycol. 3,4-Dihydroxyphenylethyleneglycol + NAD+ <=> 3,4-Dihydroxymandelaldehyde + NADH + H+ (R04880, EC 1.1.1.1). Catalysed by S-(hydroxymethyl)glutathione dehydrogenase / alcohol dehydrogenase: Fdh.
  3,4-Dihydroxymandelaldehyde <=> 3,4-Dihydroxymandelate. 3,4-Dihydroxymandelaldehyde + NAD+ + H2O <=> 3,4-Dihydroxymandelate + NADH + H+ (R04882, EC 1.2.1.5). Catalysed by aldehyde dehydrogenase (NAD(P)+): 126980676, 126984620, 126996164.
  3,4-Dihydroxymandelaldehyde <=> 3,4-Dihydroxymandelate. 3,4-Dihydroxymandelaldehyde + NADP+ + H2O <=> 3,4-Dihydroxymandelate + NADPH + H+ (R04883, EC 1.2.1.5). Catalysed by aldehyde dehydrogenase (NAD(P)+): 126980676, 126984620, 126996164.
  L-Glutamate 5-semialdehyde <=> L-Glutamate. L-Glutamate 5-semialdehyde + NAD+ + H2O <=> L-Glutamate + NADH + H+ (R00245, EC 1.2.1.88). Catalysed by 1-pyrroline-5-carboxylate dehydrogenase: 126984642.
  3'-Phosphoadenylyl sulfate <=> Adenylyl sulfate. 3'-Phosphoadenylyl sulfate + H2O <=> Adenylyl sulfate + Orthophosphate (R00508, EC 3.1.3.7). Catalysed by 3'(2'), 5'-bisphosphate nucleotidase: 126998123; Golgi-resident PAP phosphatase: 127002062.
  UDP-alpha-D-galactose <=> Lactose. UDP-alpha-D-galactose + D-Glucose <=> UDP + Lactose (R00503, EC 2.4.1.22). Catalysed by beta-1,4-galactosyltransferase 2: 127000990.
  Lactose <=> alpha-D-Glucose + D-Galactose. Lactose + H2O <=> alpha-D-Glucose + D-Galactose (R01678, EC 3.2.1.23). Catalysed by beta-galactosidase: 127004953.
  1-Alkyl-2-acylglycerol <=> 1-Alkyl-2-acylglycerophosphoethanolamine. CDP-ethanolamine + 1-Alkyl-2-acylglycerol <=> CMP + 1-Alkyl-2-acylglycerophosphoethanolamine (R06364, EC 2.7.8.1). Catalysed by ethanolaminephosphotransferase: bbc, 126988142.
  sn-Glycerol 3-phosphate <=> Glycerone phosphate. sn-Glycerol 3-phosphate + NAD+ <=> Glycerone phosphate + NADH + H+ (R00842, EC 1.1.1.8). Catalysed by glycerol-3-phosphate dehydrogenase (NAD+): Gpdh1 (126981522).
  sn-Glycerol 3-phosphate <=> Glycerol. ATP + Glycerol <=> ADP + sn-Glycerol 3-phosphate (R00847, EC 2.7.1.30). Catalysed by glycerol kinase: 126988797, mri (127000444).
  sn-Glycerol 3-phosphate <=> Glycerone phosphate. sn-Glycerol 3-phosphate + FAD <=> Glycerone phosphate + FADH2 (R00848, EC 1.1.5.3). Catalysed by glycerol-3-phosphate dehydrogenase: Gpo1 (126987716).
  Acylglycerone phosphate <=> O-Alkylglycerone phosphate. Acylglycerone phosphate + Long-chain alcohol <=> O-Alkylglycerone phosphate + Long-chain acid anion (R04311, EC 2.5.1.26). Catalysed by alkyldihydroxyacetonephosphate synthase: Agps (126986141).
  2-Acetyl-1-alkyl-sn-glycero-3-phosphocholine <=> 1-Organyl-2-lyso-sn-glycero-3-phosphocholine. Acetyl-CoA + 1-Organyl-2-lyso-sn-glycero-3-phosphocholine <=> CoA + 2-Acetyl-1-alkyl-sn-glycero-3-phosphocholine (R03437, EC 2.3.1.67). Catalysed by lysophosphatidylcholine acyltransferase / lyso-PAF acetyltransferase: LPCAT (126996389).
  1-Organyl-2-lyso-sn-glycero-3-phosphocholine <=> 1-Radyl-2-acyl-sn-glycero-3-phosphocholine. Acyl-CoA + 1-Organyl-2-lyso-sn-glycero-3-phosphocholine <=> CoA + 1-Radyl-2-acyl-sn-glycero-3-phosphocholine (R03438, EC 2.3.1.23). Catalysed by lysophosphatidylcholine acyltransferase / lyso-PAF acetyltransferase: LPCAT.
  1-Organyl-2-lyso-sn-glycero-3-phosphocholine <=> 1-Radyl-2-acyl-sn-glycero-3-phosphocholine. 1-Radyl-2-acyl-sn-glycero-3-phosphocholine + H2O <=> 1-Organyl-2-lyso-sn-glycero-3-phosphocholine + Carboxylate (R07387, EC 3.1.1.4). Catalysed by secretory phospholipase A2: 126981436, 126982119, 127008520; calcium-independent phospholipase A2: 126985711, iPLA2-VIA.
  2-Acetyl-1-alkyl-sn-glycero-3-phosphocholine <=> 1-Organyl-2-lyso-sn-glycero-3-phosphocholine. 2-Acetyl-1-alkyl-sn-glycero-3-phosphocholine + H2O <=> 1-Organyl-2-lyso-sn-glycero-3-phosphocholine + Acetate (R04452, EC 3.1.1.47). Catalysed by platelet-activating factor acetylhydrolase: 126983747; platelet-activating factor acetylhydrolase IB subunit alpha: Lis-1 (126998213); platelet-activating factor acetylhydrolase IB subunit beta/gamma: Paf-AHalpha (126985224).
  1,2-Diacyl-sn-glycerol <=> Phosphatidate. ATP + 1,2-Diacyl-sn-glycerol <=> ADP + Phosphatidate (R02240, EC 2.7.1.107). Catalysed by diacylglycerol kinase (ATP): rdgA (126984509), 126986716, Dgkepsilon (126988710), 127003317, Dgk (127004350).
  N-Acetyl-D-glucosamine 6-phosphate <=> D-Glucosamine 6-phosphate. N-Acetyl-D-glucosamine 6-phosphate + H2O <=> D-Glucosamine 6-phosphate + Acetate (R02059, EC 3.5.1.25). Catalysed by N-acetylglucosamine-6-phosphate deacetylase: 126989808, 126996172.
  cis-4-Hydroxy-D-proline <=> 1-Pyrroline-4-hydroxy-2-carboxylate. cis-4-Hydroxy-D-proline + Oxygen <=> 1-Pyrroline-4-hydroxy-2-carboxylate + Hydrogen peroxide (R04221, EC 1.4.3.3). Catalysed by D-amino-acid oxidase: 126991431.
  3-(Methylthio)propanoate <=> 1,2-Dihydroxy-5-(methylthio)pent-1-en-3-one. 1,2-Dihydroxy-5-(methylthio)pent-1-en-3-one + Oxygen <=> 3-(Methylthio)propanoate + Formate + CO (R07363, EC 1.13.11.53). Catalysed by 1,2-dihydroxy-3-keto-5-methylthiopentene dioxygenase: Adi1.
  Phytic acid <=> 1-Diphosinositol pentakisphosphate. ATP + Phytic acid <=> ADP + 1-Diphosinositol pentakisphosphate (R05799, EC 2.7.4.24). Catalysed by inositol-hexakisphosphate/diphosphoinositol-pentakisphosphate 1-kinase: 126993841, l(1)G0196 (127003399).
  1-Diphosinositol pentakisphosphate <=> 1D-myo-Inositol 1,5-bis(diphosphate) 2,3,4,6-tetrakisphosphate. ATP + 1-Diphosinositol pentakisphosphate <=> ADP + 1D-myo-Inositol 1,5-bis(diphosphate) 2,3,4,6-tetrakisphosphate (R10548, EC 2.7.4.21). Catalysed by inositol-hexakisphosphate 5-kinase: Ip6k (126995733).
  Phytic acid <=> 5-PP-InsP5. ATP + Phytic acid <=> ADP + 5-PP-InsP5 (R09087, EC 2.7.4.21). Catalysed by inositol-hexakisphosphate 5-kinase: Ip6k.
  5-PP-InsP5 <=> 1D-myo-Inositol 1,5-bis(diphosphate) 2,3,4,6-tetrakisphosphate. ATP + 5-PP-InsP5 <=> ADP + 1D-myo-Inositol 1,5-bis(diphosphate) 2,3,4,6-tetrakisphosphate (R08964, EC 2.7.4.24). Catalysed by inositol-hexakisphosphate/diphosphoinositol-pentakisphosphate 1-kinase: 126993841, l(1)G0196.
  1-Acylglycerol <=> 1-Acyl-sn-glycerol 3-phosphate. ATP + 1-Acylglycerol <=> ADP + 1-Acyl-sn-glycerol 3-phosphate (R02757, EC 2.7.1.94). Catalysed by acylglycerol kinase: Mulk (126983552).
  1-Acylglycerol <=> 1,2-Diacyl-sn-glycerol. Acyl-CoA + 1-Acylglycerol <=> CoA + 1,2-Diacyl-sn-glycerol (R03755, EC 2.3.1.22). Catalysed by 2-acylglycerol O-acyltransferase 1: 127007494.
  1-Acylglycerol <=> 1,2-Diacyl-sn-glycerol. 2,3-Dehydroacyl-CoA + 1-Acylglycerol <=> CoA + 1,2-Diacyl-sn-glycerol (R03756, EC 2.3.1.22). Catalysed by 2-acylglycerol O-acyltransferase 1: 127007494.
  Globotriaosylceramide <=> Globoside. H2O + Globoside <=> N-Acetyl-D-galactosamine + Globotriaosylceramide (R05963, EC 3.2.1.52). Catalysed by hexosaminidase: 126981623, 126981624, 126981725, 126984238, 126984363, 126991198, 126995477, 127001653, 127007400, 127009228.
  Globoside <=> IV4-alpha-Gal-Gb4Cer. UDP-D-galactose + Globoside <=> UDP + IV4-alpha-Gal-Gb4Cer (R11376, EC 2.4.1.228). Catalysed by lactosylceramide 4-alpha-galactosyltransferase: 126980382, 126981099, 126986755, 126990797, 127000463, 127008102, 127009630.
  NORint <=> NOR2 antigen. UDP-D-galactose + NORint <=> UDP + NOR2 antigen (R11377, EC 2.4.1.228). Catalysed by lactosylceramide 4-alpha-galactosyltransferase: 126980382, 126981099, 126986755, 126990797, 127000463, 127008102, 127009630.
  GM2 <=> GM1. UDP-D-galactose + GM2 <=> UDP + GM1 (R05941, EC 2.4.1.62). Catalysed by ganglioside galactosyltransferase: 126984679.
  GM2 <=> GM1. GM1 + H2O <=> GM2 + D-Galactose (R06010, EC 3.2.1.23). Catalysed by beta-galactosidase: 127004953.
  GM3 <=> GM2. GM2 + H2O <=> GM3 + N-Acetyl-D-galactosamine (R06004, EC 3.2.1.52). Catalysed by hexosaminidase: 126981623, 126981624, 126981725, 126984238, 126984363, 126991198, 126995477, 127001653, 127007400, 127009228.
  GD2 <=> GD1b. UDP-D-galactose + GD2 <=> UDP + GD1b (R05948, EC 2.4.1.62). Catalysed by ganglioside galactosyltransferase: 126984679.
  GT2 <=> GT1c. UDP-D-galactose + GT2 <=> UDP + GT1c (R05953, EC 2.4.1.62). Catalysed by ganglioside galactosyltransferase: 126984679.
  Phosphatidylethanolamine <=> Phosphatidate. Phosphatidylethanolamine + H2O <=> Ethanolamine + Phosphatidate (R02051, EC 3.1.4.4). Catalysed by phospholipase D1/2: 127002058, 127002076, 127007410, 127009869; phospholipase D3/4: 126981836.
  Phosphatidylethanolamine <=> Phosphatidylserine. Phosphatidylethanolamine + L-Serine <=> Phosphatidylserine + Ethanolamine (R07376, EC 2.7.8.29). Catalysed by phosphatidylserine synthase 2: 126999902.
  CDP-diacylglycerol <=> Phosphatidylglycerophosphate. CDP-diacylglycerol + sn-Glycerol 3-phosphate <=> CMP + Phosphatidylglycerophosphate (R01801, EC 2.7.8.5). Catalysed by CDP-diacylglycerol---glycerol-3-phosphate 3-phosphatidyltransferase: PGS1 (126985532).
  CDP-diacylglycerol + Phosphatidylglycerol <=> Cardiolipin. Phosphatidylglycerol + CDP-diacylglycerol <=> Cardiolipin + CMP (R02030, EC 2.7.8.41). Catalysed by cardiolipin synthase (CMP-forming): CLS (127004866).
  D-Glucose 6-phosphate <=> D-Glucose. ATP + D-Glucose <=> ADP + D-Glucose 6-phosphate (R00299, EC 2.7.1.1). Catalysed by hexokinase: 126989172, 127001176, Hex-A.
  D-Glucose 6-phosphate <=> D-Glucose. D-Glucose 6-phosphate + H2O <=> D-Glucose + Orthophosphate (R00303, EC 3.1.3.9). Catalysed by glucose-6-phosphatase: G6P.
  D-Glucose 6-phosphate <=> D-Fructose 6-phosphate (R00771, EC 5.3.1.9). Catalysed by glucose-6-phosphate isomerase: 127003488, 127003507.
  D-Glucose 6-phosphate <=> 1D-myo-Inositol 3-phosphate (R07324, EC 5.5.1.4). Catalysed by myo-inositol-1-phosphate synthase: Inos (126982211).
  D-Ornithine <=> 5-Amino-2-oxopentanoic acid. D-Ornithine + H2O + Oxygen <=> 5-Amino-2-oxopentanoic acid + Ammonia + Hydrogen peroxide (R02457, EC 1.4.3.3). Catalysed by D-amino-acid oxidase: 126991431.
  Lactosylceramide <=> Glucosylceramide. Lactosylceramide + H2O <=> Glucosylceramide + D-Galactose (R03355, EC 3.2.1.23). Catalysed by beta-galactosidase: 127004953.
  GA2 <=> Asialo-GM1. UDP-D-galactose + GA2 <=> UDP + Asialo-GM1 (R05956, EC 2.4.1.62). Catalysed by ganglioside galactosyltransferase: 126984679.
  Lactosylceramide <=> Lactosylceramide sulfate. 3'-Phosphoadenylyl sulfate + Lactosylceramide <=> Adenosine 3',5'-bisphosphate + Lactosylceramide sulfate (R12960, EC 2.8.2.11). Catalysed by galactosylceramide sulfotransferase: 126995947.
  Lactosylceramide sulfate <=> Gangliotriaosylceramide-II3 sulfate. Gangliotriaosylceramide-II3 sulfate + H2O <=> Lactosylceramide sulfate + N-Acetyl-D-galactosamine (R12963, EC 3.2.1.52). Catalysed by hexosaminidase: 126981623, 126981624, 126981725, 126984238, 126984363, 126991198, 126995477, 127001653, 127007400, 127009228.
  Lactosylceramide <=> Lactosylceramide sulfate. Lactosylceramide sulfate + H2O <=> Lactosylceramide + Sulfate (R12961, EC 3.1.6.8). Catalysed by arylsulfatase A: 126982760, 126983483, 126983484, 126985092, 126996185.
